Isoquinoline alkaloid biosynthesis in Brucella abortus A13334
Subsystem of Path2Models BMID000000141673, a genome-scale metabolic model of Brucella abortus A13334. It holds 2 reactions and 3 genes.
The model assigns no subsystems; reactions are grouped by the KEGG pathway of their KEGG reaction, so a group may be only a fragment of its pathway. Arrows are two-way because the pipeline did not curate directions.

- 2-oxoglutarate + L-tyrosine zwitterion <=> 3-(4-hydroxyphenyl)pyruvate + L-glutamate in the intracellular. L-tyrosine:2-oxoglutarate aminotransferase (EC 2.6.1.1, 2.6.1.5, 2.6.1.57, 2.6.1.9), encoded by BAA13334_I01584 or BAA13334_I00808 or BAA13334_I02936.
- H(+) + H2O + dioxygen + L-tyrosine zwitterion <=> H(+) + NH4(+) + 3-(4-hydroxyphenyl)pyruvate + hydrogen peroxide in the intracellular. L-Tyrosine:oxygen oxidoreductase (deaminating) (EC 1.4.3.2), encoded by BAA13334_I00808 or BAA13334_I01584 or BAA13334_I02936.